One subsystem of Path2Models BMID000000140918, a genome-scale metabolic model of Symbiobacterium thermophilum (strain T / IAM 14863): 16 reactions and 28 genes.
The model assigns no subsystems; reactions are grouped by the KEGG pathway of their KEGG reaction, so a group may be only a fragment of its pathway. Arrows are two-way because the pipeline did not curate directions.

1. UDP-N-acetylmuramoyl-L-alanyl-D-glutamyl-meso-2,6-diaminoheptanedioate:D-alanyl-D-alanine ligase(ADP-forming), EC 6.3.2.10, 6.3.2.15
   H(+) + UDP-N-acetylmuramoyl-L-alanyl-D-glutamyl-6-carboxy-L-lysyl-D-alanyl-D-alanine + ADP + phosphate <=> UDP-N-acetylmuramoyl-L-alanyl-D-gamma-glutamyl-meso-2,6-diaminoheptanedioate(4-) + ATP + D-alanyl-D-alanine  (intracellular)
   Genes: STH1207 or MetaCyc_GJMM_1276_MONOMER
   KEGG R04617

2. D-alanine:D-alanine ligase (ADP-forming), EC 6.3.2.4
   H(+) + D-alanyl-D-alanine + ADP + phosphate <=> 2 D-alanine zwitterion + ATP  (intracellular)
   Genes: STH512 or MetaCyc_GJMM_554_MONOMER
   KEGG R01150

3. UDP-N-acetylmuramoyl-L-alanyl-D-glutamyl-L-lysine:alanyl-D-alanine ligase (ADP-forming), EC 6.3.2.10
   H(+) + ADP + UDP-N-acetyl-alpha-D-muramoyl-L-alanyl-gamma-D-glutamyl-L-lysyl-D-alanyl-D-alanine + phosphate <=> ATP + D-alanyl-D-alanine + UDP-N-acetylmuramoyl-L-alanyl-D-gamma-glutamyl-L-lysine(3-)  (intracellular)
   Genes: STH1207
   KEGG R04573

4. UDP-N-acetylmuramoyl-L-alanyl-D-glutamate:L-lysine gamma-ligase (ADP-forming), EC 6.3.2.7
   H(+) + ADP + UDP-N-acetylmuramoyl-L-alanyl-D-gamma-glutamyl-L-lysine(3-) + phosphate <=> ATP + L-lysinium(1+) + UDP-N-acetylmuramoyl-L-alanyl-D-glutamate(4-)  (intracellular)
   Genes: MetaCyc_GJMM_2815_MONOMER
   KEGG R02786

5. UDP-N-acetylmuramoyl-L-alanyl-D-glutamate:(L)-meso-2,6-diaminoheptanedioate gamma-ligase (ADP-forming), EC 6.3.2.13
   H(+) + UDP-N-acetylmuramoyl-L-alanyl-D-gamma-glutamyl-meso-2,6-diaminoheptanedioate(4-) + ADP + phosphate <=> ATP + meso-2,6-diaminopimelic acid dizwitterion + UDP-N-acetylmuramoyl-L-alanyl-D-glutamate(4-)  (intracellular)
   Genes: STH1206 or STH2731 or MetaCyc_GJMM_1127_MONOMER
   KEGG R02788

6. UDP-N-acetylmuramoyl-L-alanine:D-glutamate ligase(ADP-forming), EC 6.3.2.9
   H(+) + ADP + phosphate + UDP-N-acetylmuramoyl-L-alanyl-D-glutamate(4-) <=> UDP-N-acetylmuramoyl-L-alaninate(3-) + ATP + D-glutamate  (intracellular)
   Genes: STH1031 or MetaCyc_GJMM_1092_MONOMER
   KEGG R02783

7. UDP-N-acetylmuramate:L-alanine ligase (ADP-forming), EC 6.3.2.8
   H(+) + UDP-N-acetylmuramoyl-L-alaninate(3-) + ADP + phosphate <=> ATP + L-alanine zwitterion + UDP-N-acetyl-alpha-D-muramate  (intracellular)
   Genes: STH2918 or MetaCyc_GJMM_3017_MONOMER
   KEGG R03193

8. UDP-N-acetylmuramate:NADP+ oxidoreductase, EC 1.1.1.158
   H(+) + NADH(2-) + UDP-N-acetyl-3-O-(1-carboxylatovinyl)-alpha-D-glucosamine <=> UDP-N-acetyl-alpha-D-muramate + NAD(+)  (intracellular)
   Genes: STH1211 or STH692
   KEGG R03191

9. UDP-N-acetylmuramate:NADP+ oxidoreductase, EC 1.1.1.158
   H(+) + UDP-N-acetyl-3-O-(1-carboxylatovinyl)-alpha-D-glucosamine + NADPH <=> NADP(+) + UDP-N-acetyl-alpha-D-muramate  (intracellular)
   Genes: STH1211 or STH692 or MetaCyc_GJMM_736_MONOMER or MetaCyc_GJMM_1280_MONOMER
   KEGG R03192

10. undecaprenyl-diphosphate phosphohydrolase, EC 3.6.1.27
   H2O + Undecaprenyl diphosphate <=> H(+) + ditrans,octacis-undecaprenyl phosphate + phosphate  (intracellular)
   Genes: STH2495
   KEGG R05627

11. UDPMurAc(oyl-L-Ala-D-gamma-Glu-L-Lys-D-Ala-D-Ala):undecaprenyl-phosphate phospho-N-acetylmuramoyl-pentapeptide-transferase, EC 2.7.8.13
   undecaprenyldiphosphonato-N-acetylmuramoyl-L-alanyl-D-gamma-glutamyl-L-lysyl-D-alanyl-D-alanine + UMP(2-) <=> UDP-N-acetyl-alpha-D-muramoyl-L-alanyl-gamma-D-glutamyl-L-lysyl-D-alanyl-D-alanine + ditrans,octacis-undecaprenyl phosphate  (intracellular)
   Genes: STH1208
   KEGG R05629

12. UDP-N-acetylmuramoyl-L-alanyl-gamma-D-glutamyl-meso-2,6-diaminopimeloyl-D-alanyl-D-alanine:undecaprenyl-phosphate phospho-N-acetylmuramoyl-pentapeptide-transferase, EC 2.7.8.13
   UDP-N-acetylmuramoyl-L-alanyl-D-glutamyl-6-carboxy-L-lysyl-D-alanyl-D-alanine + ditrans,octacis-undecaprenyl phosphate <=> N-acetylmuramoyl-L-alanyl-D-glutamyl-meso-2,6-diaminopimelyl-D-alanyl-D-alanine-diphosphoundecaprenol + UMP(2-)  (intracellular)
   Genes: STH1208 or MetaCyc_GJMM_1277_MONOMER
   KEGG R05630

13. UDP-N-acetyl-D-glucosamine:undecaprenyl-diphospho-N-acetylmuramoyl-L-alanyl-gamma-D-glutamyl-meso-2,6-diaminopimeloyl-D-alanyl-D-alanine 4-beta-N-acetylglucosaminlytransferase, EC 2.4.1.227
   H(+) + N-acetylmuramoyl-L-alanyl-D-glutamyl-meso-2,6-diaminopimelyl-D-alanyl-D-alanine-diphosphoundecaprenyl-N-acetylglucosamine + UDP <=> N-acetylmuramoyl-L-alanyl-D-glutamyl-meso-2,6-diaminopimelyl-D-alanyl-D-alanine-diphosphoundecaprenol + UDP-N-acetyl-alpha-D-glucosamine(2-)  (intracellular)
   Genes: STH1210 or MetaCyc_GJMM_1279_MONOMER
   KEGG R05032, R06174

14. Phosphoenolpyruvate:UDP-N-acetyl-D-glucosamine 1-carboxyvinyl-transferase, EC 2.5.1.7
   UDP-N-acetyl-alpha-D-glucosamine(2-) + phosphoenolpyruvate <=> UDP-N-acetyl-3-O-(1-carboxylatovinyl)-alpha-D-glucosamine + phosphate  (intracellular)
   Genes: STH1212 or STH2915 or STH3304 or MetaCyc_GJMM_1281_MONOMER or MetaCyc_GJMM_3014_MONOMER or MetaCyc_GJMM_3415_MONOMER
   KEGG R00660

15. UDP-N-acetyl-D-glucosamine:N-acetyl-alpha-D-muramyl(oyl-L-Ala-gamma-D-Glu-L-Lys-D-Ala-D-Ala)-diphosphoundecaprenol 4-beta-N-acetylglucosaminlytransferase, EC 2.4.1.227
   H(+) + undecaprenyldiphosphonato-N-acetyl-(N-acetylglucosaminyl)muramoyl-L-alanyl-gamma-D-glutamyl-L-lysyl-D-alanyl-D-alanine + UDP <=> undecaprenyldiphosphonato-N-acetylmuramoyl-L-alanyl-D-gamma-glutamyl-L-lysyl-D-alanyl-D-alanine + UDP-N-acetyl-alpha-D-glucosamine(2-)  (intracellular)
   Genes: STH1210
   KEGG R05662, R06173

16. ATP:undecaprenol phosphotransferase, EC 2.7.1.66
   H(+) + ADP + ditrans,octacis-undecaprenyl phosphate <=> ATP + di-trans,poly-cis-undecaprenol  (intracellular)
   Genes: MetaCyc_GJMM_2576_MONOMER
   KEGG R05626

Genes: STH1207, MetaCyc_GJMM_1276_MONOMER, STH1206, STH2731, MetaCyc_GJMM_1127_MONOMER, STH2918, MetaCyc_GJMM_3017_MONOMER, STH1031, MetaCyc_GJMM_1092_MONOMER, STH512, MetaCyc_GJMM_554_MONOMER, STH1212, STH2915, STH3304, MetaCyc_GJMM_1281_MONOMER, MetaCyc_GJMM_3014_MONOMER, MetaCyc_GJMM_3415_MONOMER, STH1211, STH692, MetaCyc_GJMM_736_MONOMER, MetaCyc_GJMM_1280_MONOMER, STH2495, STH1210, STH1208, MetaCyc_GJMM_1277_MONOMER, MetaCyc_GJMM_1279_MONOMER, MetaCyc_GJMM_2815_MONOMER, MetaCyc_GJMM_2576_MONOMER

Subsystem: Peptidoglycan biosynthesis